One subsystem of AGORA2 Escherichia coli 99 0814, a genome-scale metabolic model of Escherichia coli 99 0814, version 2.01: 5 reactions and 3 genes.

reaction | equation | compartment | EC | gene rule | PMID
salicylate,NADH:oxygen oxidoreductase | 4-Hydroxymethylsalicylate + 2 H+ + NADH + O2 → 4-Hydroxymethylcatechol + CO2 + H2O + NAD+ | cytosol | 1.14.13.1 | WP_000170147.1 | -
salicylate,NADH:oxygen oxidoreductase | 2 H+ + m-Cresotic acid + NADH + O2 → 4-Methylcatechol + CO2 + H2O + NAD+ | cytosol | 1.14.13.1 | WP_000170147.1 | -
Spore photoproduct lyase (EC 4.1.99.-) | 2-Methylnaphthalene + Fumarate → Naphthyl-2-methyl-succinic acid | cytosol | 4.1.99.- | WP_001076997.1 | -
Acetyl-CoA:acetoacetyl-CoA transferase, alpha subunit (EC 2.8.3.8) | Naphthyl-2-methyl-succinic acid + Succinyl-CoA ⇌ Naphthyl-2-methyl-succinyl-CoA + Succinate | cytosol | 2.8.3.- | BC51_RS13595 and BC51_RS13595 | -
salicylate,NADH:oxygen oxidoreductase | 3-Methylsalicylate + 2 H+ + NADH + O2 → 3-Methylcatechol + CO2 + H2O + NAD+ | cytosol | 1.14.13.1 | WP_000170147.1 | -

Subsystem: Naphthalene degradation